Metabolic pathways - Halobaculum sp. CBA1158 (part 3 of 5)
KEGG pathway hacb01100
Organism: Halobaculum sp. CBA1158 (Prokaryotes > Archaea > Methanobacteriota > Halobaculum)
The steps and any description are KEGG's general ones. This genome's genes are matched to them by orthology.

## De novo pyrimidine biosynthesis, glutamine (+ PRPP) => UMP (module M00051, partly present)
5) Orotate + 5-Phospho-alpha-D-ribose 1-diphosphate <=> Orotidine 5'-phosphate. Orotidine 5'-phosphate + Diphosphate <=> Orotate + 5-Phospho-alpha-D-ribose 1-diphosphate (R01870, EC 2.4.2.10). Catalysed by orotate phosphoribosyltransferase: pyrE (Hbl1158_05080).
6) Orotidine 5'-phosphate <=> UMP. Orotidine 5'-phosphate <=> UMP + CO2 (R00965, EC 4.1.1.23). Catalysed by orotidine-5'-phosphate decarboxylase: pyrF (Hbl1158_06700).

## Menaquinone biosynthesis, chorismate (+ polyprenyl-PP) => menaquinol (module M00116, partly present)
1) Chorismate <=> Isochorismate (R01717, EC 5.4.4.2). Catalysed by menaquinone-specific isochorismate synthase: Hbl1158_12000.
2) Isochorismate <=> 2-Succinyl-5-enolpyruvyl-6-hydroxy-3-cyclohexene-1-carboxylate. Isochorismate + 2-Oxoglutarate <=> 2-Succinyl-5-enolpyruvyl-6-hydroxy-3-cyclohexene-1-carboxylate + CO2 (R08165, EC 2.2.1.9). Catalysed by 2-succinyl-5-enolpyruvyl-6-hydroxy-3-cyclohexene-1-carboxylate synthase: menD (Hbl1158_11580).
3) 2-Succinyl-5-enolpyruvyl-6-hydroxy-3-cyclohexene-1-carboxylate <=> (1R,6R)-6-Hydroxy-2-succinylcyclohexa-2,4-diene-1-carboxylate. Reaction R08166. No gene is listed for this step.
4) (1R,6R)-6-Hydroxy-2-succinylcyclohexa-2,4-diene-1-carboxylate <=> 2-Succinylbenzoate. 2-Succinylbenzoate + H2O <=> (1R,6R)-6-Hydroxy-2-succinylcyclohexa-2,4-diene-1-carboxylate (R04031, EC 4.2.1.113). Catalysed by o-succinylbenzoate synthase: Hbl1158_11595.
5) 2-Succinylbenzoate <=> 2-Succinylbenzoyl-CoA. ATP + 2-Succinylbenzoate + CoA <=> AMP + Diphosphate + 2-Succinylbenzoyl-CoA (R04030, EC 6.2.1.26). Catalysed by o-succinylbenzoate---CoA ligase: Hbl1158_11420.
6) 2-Succinylbenzoyl-CoA <=> 1,4-Dihydroxy-2-naphthoyl-CoA. 2-Succinylbenzoyl-CoA <=> 1,4-Dihydroxy-2-naphthoyl-CoA + H2O (R07263, EC 4.1.3.36). Catalysed by naphthoate synthase: Hbl1158_11585.
7) 1,4-Dihydroxy-2-naphthoyl-CoA <=> 1,4-Dihydroxy-2-naphthoate. Reaction R07262. No gene is listed for this step.
8) 1,4-Dihydroxy-2-naphthoate + all-trans-Polyprenyl diphosphate <=> Demethylmenaquinol. all-trans-Polyprenyl diphosphate + 1,4-Dihydroxy-2-naphthoate <=> Demethylmenaquinol + Diphosphate + CO2 (R10757, EC 2.5.1.74). Catalysed by 1,4-dihydroxy-2-naphthoate polyprenyltransferase: Hbl1158_11590.
9) Demethylmenaquinol <=> Menaquinol. Reaction R09736. No gene is listed for this step.

## Pyrimidine deoxyribonucleotide biosynthesis, UDP => dTTP (module M00938, partly present)
1) UDP <=> dUDP. Reaction R02018 (Hbl1158_12890), as in step 7 of module M00053.
2) dUDP <=> dUTP. Reaction R02331 (ndk), as in step 8 of module M00053.
3) dUTP <=> dUMP. dUTP + H2O <=> dUMP + Diphosphate (R02100, EC 3.6.1.23). Catalysed by dUTP diphosphatase: Hbl1158_14220.
4) dUMP <=> dTMP. dUMP + 5,10-Methylenetetrahydrofolate <=> Dihydrofolate + dTMP (R02101, EC 2.1.1.45). Catalysed by thymidylate synthase: thyA (Hbl1158_09580).
5) dTMP <=> dTDP. ATP + dTMP <=> ADP + dTDP (R02094, EC 2.7.4.9). Catalysed by dTMP kinase: tmk (Hbl1158_12880).
6) dTDP <=> dTTP. ATP + dTDP <=> ADP + dTTP (R02093, EC 2.7.4.6). Catalysed by nucleoside-diphosphate kinase: ndk.

## Methylcitrate cycle (module M00982, partly present)
1) Oxaloacetate + Propanoyl-CoA <=> 2-Methylcitrate. 2-Methylcitrate + CoA <=> Propanoyl-CoA + Oxaloacetate + H2O (R00931, EC 2.3.3.5). Catalysed by 2-methylcitrate synthase: Hbl1158_03860.
2) 2-Methylcitrate <=> 2-Methyl-trans-aconitate. Reaction R11263. No gene is listed for this step.
3) 2-Methyl-trans-aconitate <=> (Z)-But-2-ene-1,2,3-tricarboxylate. Reaction R11264. No gene is listed for this step.
4) (Z)-But-2-ene-1,2,3-tricarboxylate <=> (2S,3R)-3-Hydroxybutane-1,2,3-tricarboxylate. (2S,3R)-3-Hydroxybutane-1,2,3-tricarboxylate <=> (Z)-But-2-ene-1,2,3-tricarboxylate + H2O (R04425, EC 4.2.1.99). Catalysed by aconitate hydratase A / 2-methylisocitrate dehydratase: Hbl1158_14225, Hbl1158_16335.
5) (2S,3R)-3-Hydroxybutane-1,2,3-tricarboxylate <=> Succinate. (2S,3R)-3-Hydroxybutane-1,2,3-tricarboxylate <=> Pyruvate + Succinate (R00409, EC 4.1.3.30). Catalysed by isocitrate/methylisocitrate lyase: aceA.
6) Succinate <=> Fumarate. Reaction R02164 (Hbl1158_09780, Hbl1158_09785, sdhC, Hbl1158_09790), as in step 8 of module M00009.
7) Fumarate <=> (S)-Malate. Reaction R01082 (Hbl1158_09260), as in step 9 of module M00009.
8) (S)-Malate <=> Oxaloacetate. Reaction R00342 (mdh), as in step 10 of module M00009.

## Shikimate pathway, phosphoenolpyruvate + erythrose-4P => chorismate (module M00022, partly present)
1) Phosphoenolpyruvate + D-Erythrose 4-phosphate <=> 2-Dehydro-3-deoxy-D-arabino-heptonate 7-phosphate. Reaction R01826. No gene is listed for this step.
2) 2-Dehydro-3-deoxy-D-arabino-heptonate 7-phosphate <=> 3-Dehydroquinate. Reaction R03083. No gene is listed for this step.
3) 3-Dehydroquinate <=> 3-Dehydroshikimate. 3-Dehydroquinate <=> 3-Dehydroshikimate + H2O (R03084, EC 4.2.1.10). Catalysed by 3-dehydroquinate dehydratase I: Hbl1158_05795.
4) 3-Dehydroshikimate <=> Shikimate. Shikimate + NADP+ <=> 3-Dehydroshikimate + NADPH + H+ (R02413, EC 1.1.1.25). Catalysed by shikimate dehydrogenase: Hbl1158_02245.
5) Shikimate <=> Shikimate 3-phosphate. ATP + Shikimate <=> ADP + Shikimate 3-phosphate (R02412, EC 2.7.1.71). Catalysed by shikimate kinase: Hbl1158_10710.
6) Shikimate 3-phosphate <=> 5-O-(1-Carboxyvinyl)-3-phosphoshikimate. Phosphoenolpyruvate + Shikimate 3-phosphate <=> Orthophosphate + 5-O-(1-Carboxyvinyl)-3-phosphoshikimate (R03460, EC 2.5.1.19). Catalysed by 3-phosphoshikimate 1-carboxyvinyltransferase: aroA (Hbl1158_10790).
7) 5-O-(1-Carboxyvinyl)-3-phosphoshikimate <=> Chorismate. 5-O-(1-Carboxyvinyl)-3-phosphoshikimate <=> Chorismate + Orthophosphate (R01714, EC 4.2.3.5). Catalysed by chorismate synthase: aroC (Hbl1158_10820).

## Riboflavin biosynthesis, fungi, GTP => riboflavin/FMN/FAD (module M00911, partly present)
1) GTP <=> 2,5-Diamino-6-(5-phospho-D-ribosylamino)pyrimidin-4(3H)-one. Reaction R00425. No gene is listed for this step.
2) 2,5-Diamino-6-(5-phospho-D-ribosylamino)pyrimidin-4(3H)-one => 2,5-Diamino-6-(5-phospho-D-ribitylamino)pyrimidin-4(3H)-one. 2,5-Diamino-6-(5-phospho-D-ribosylamino)pyrimidin-4(3H)-one + NADH + H+ <=> 2,5-Diamino-6-(5-phospho-D-ribitylamino)pyrimidin-4(3H)-one + NAD+ (R09375, EC 1.1.1.302). Catalysed by 2,5-diamino-6-(ribosylamino)-4(3H)-pyrimidinone 5'-phosphate reductase: Hbl1158_11180. Alternatively: 2,5-Diamino-6-(5-phospho-D-ribosylamino)pyrimidin-4(3H)-one + NADPH + H+ <=> 2,5-Diamino-6-(5-phospho-D-ribitylamino)pyrimidin-4(3H)-one + NADP+ (R09376, EC 1.1.1.302). Catalysed by 2,5-diamino-6-(ribosylamino)-4(3H)-pyrimidinone 5'-phosphate reductase: Hbl1158_11180.
3) 2,5-Diamino-6-(5-phospho-D-ribitylamino)pyrimidin-4(3H)-one <=> 5-Amino-6-(5'-phospho-D-ribitylamino)uracil. Reaction R09377. No gene is listed for this step.
4) 5-Amino-6-(5'-phospho-D-ribitylamino)uracil <=> 5-Amino-6-(1-D-ribitylamino)uracil. Reaction R07280. No gene is listed for this step.
5) New starting compound: D-Ribulose 5-phosphate <=> L-3,4-Dihydroxybutan-2-one 4-phosphate. D-Ribulose 5-phosphate <=> L-3,4-Dihydroxybutan-2-one 4-phosphate + Formate (R07281, EC 4.1.99.12). Catalysed by 3,4-dihydroxy 2-butanone 4-phosphate synthase: ribB (Hbl1158_05185).
6) 5-Amino-6-(1-D-ribitylamino)uracil + L-3,4-Dihydroxybutan-2-one 4-phosphate <=> 6,7-Dimethyl-8-(D-ribityl)lumazine. 5-Amino-6-(1-D-ribitylamino)uracil + L-3,4-Dihydroxybutan-2-one 4-phosphate <=> 6,7-Dimethyl-8-(D-ribityl)lumazine + 2 H2O + Orthophosphate (R04457, EC 2.5.1.78). Catalysed by 6,7-dimethyl-8-ribityllumazine synthase: ribH (Hbl1158_12480).
7) 6,7-Dimethyl-8-(D-ribityl)lumazine <=> Riboflavin. 2 6,7-Dimethyl-8-(D-ribityl)lumazine <=> Riboflavin + 5-Amino-6-(1-D-ribitylamino)uracil (R00066, EC 2.5.1.9). Catalysed by riboflavin synthase: Hbl1158_03945.
8) Riboflavin <=> FMN. Reaction R00549. No gene is listed for this step.
9) FMN <=> FAD. ATP + FMN <=> Diphosphate + FAD (R00161, EC 2.7.7.2). Catalysed by FAD synthetase: Hbl1158_08660.

## Pentose bisphosphate pathway (nucleoside degradation), archaea, nucleoside/NMP => 3-PGA/glycerone phosphate (module M00968, partly present)
1) Uridine <=> alpha-D-Ribose 1-phosphate. Uridine + Orthophosphate <=> Uracil + alpha-D-Ribose 1-phosphate (R01876, EC 2.4.2.3). Catalysed by uridine phosphorylase: Hbl1158_10590.
2) New starting compound: Guanosine <=> alpha-D-Ribose 1-phosphate. Guanosine + Orthophosphate <=> Guanine + alpha-D-Ribose 1-phosphate (R02147, EC 2.4.2.15). Catalysed by guanosine phosphorylase: Hbl1158_07170.
3) alpha-D-Ribose 1-phosphate <=> D-Ribose 1,5-bisphosphate. alpha-D-Ribose 1-phosphate + ATP <=> D-Ribose 1,5-bisphosphate + ADP (R13089, EC 2.7.1.239). Catalysed by alpha-D-ribose-1-phosphate 5-kinase (ATP): Hbl1158_08355.
4) New starting compound: AMP <=> D-Ribose 1,5-bisphosphate. Reaction R10836. No gene is listed for this step.
5) New starting compound: CMP <=> D-Ribose 1,5-bisphosphate. Reaction R10837. No gene is listed for this step.
6) New starting compound: UMP <=> D-Ribose 1,5-bisphosphate. Reaction R10838. No gene is listed for this step.
7) D-Ribose 1,5-bisphosphate <=> D-Ribulose 1,5-bisphosphate. Reaction R10555. No gene is listed for this step.
8) D-Ribulose 1,5-bisphosphate <=> 3-Phospho-D-glycerate. Reaction R03140. No gene is listed for this step.
9) From the product of step 7: D-Ribulose 1,5-bisphosphate <=> D-Ribulose 1-phosphate. D-Ribulose 1,5-bisphosphate + H2O <=> D-Ribulose 1-phosphate + Orthophosphate (R13090, EC 3.1.3.109). Catalysed by ribulose-1,5-bisphosphate 5-phosphatase: Hbl1158_04405.
10) D-Ribulose 1-phosphate <=> Glycerone phosphate. D-Ribulose 1-phosphate <=> Glycerone phosphate + Glycolaldehyde (R12696, EC 4.1.2.-). Catalysed by ribulose 1-phosphate aldolase: Hbl1158_04400.

## Lysine biosynthesis, mediated by LysW, 2-aminoadipate => lysine (module M00031, partly present)
1) L-2-Aminoadipate <=> LysW-gamma-L-alpha-aminoadipate. Reaction R09775. No gene is listed for this step.
2) LysW-gamma-L-alpha-aminoadipate <=> LysW-gamma-L-alpha-aminoadipyl 6-phosphate. LysW-gamma-L-alpha-aminoadipate + ATP <=> LysW-gamma-L-alpha-aminoadipyl 6-phosphate + ADP (R09776, EC 2.7.2.17). Catalysed by [amino group carrier protein]-L-2-aminoadipate/L-glutamate 6-kinase: Hbl1158_01735.
3) LysW-gamma-L-alpha-aminoadipyl 6-phosphate <=> LysW-gamma-L-alpha-aminoadipate 6-semialdehyde. LysW-gamma-L-alpha-aminoadipyl 6-phosphate + NADPH + H+ <=> LysW-gamma-L-alpha-aminoadipate 6-semialdehyde + NADP+ + Orthophosphate (R09777, EC 1.2.1.103). Catalysed by [amino group carrier protein]-6-phospho-L-2-aminoadipate/5-phospho-L-glutamate reductase: argC.
4) LysW-gamma-L-alpha-aminoadipate 6-semialdehyde <=> LysW-gamma-L-lysine. LysW-gamma-L-alpha-aminoadipate 6-semialdehyde + L-Glutamate <=> LysW-gamma-L-lysine + 2-Oxoglutarate (R09778, EC 2.6.1.118). Catalysed by [amino-group carrier protein]-gamma-(L-lysyl/L-ornithyl)-L-glutamate aminotransferase: Hbl1158_01740.
5) LysW-gamma-L-lysine <=> L-Lysine. LysW-gamma-L-lysine + H2O <=> L-Lysine + alpha-Aminoadipate carrier protein LysW (R09779, EC 3.5.1.130). Catalysed by [amino group carrier protein]-lysine/ornithine hydrolase: Hbl1158_01745.

## Guanine ribonucleotide biosynthesis, IMP => GDP,GTP (module M00050, partly present)
1) IMP <=> Xanthosine 5'-phosphate. IMP + NAD+ + H2O <=> Xanthosine 5'-phosphate + NADH + H+ (R01130, EC 1.1.1.205). Catalysed by IMP dehydrogenase: guaB (Hbl1158_11050).
2) Xanthosine 5'-phosphate <=> GMP. ATP + Xanthosine 5'-phosphate + Ammonia <=> AMP + Diphosphate + GMP (R01230, EC 6.3.5.2). Catalysed by GMP synthase (glutamine-hydrolysing): Hbl1158_01940, Hbl1158_03685, guaA (Hbl1158_13100). Alternatively: ATP + Xanthosine 5'-phosphate + L-Glutamine + H2O <=> AMP + Diphosphate + GMP + L-Glutamate (R01231, EC 6.3.5.2). Catalysed by GMP synthase (glutamine-hydrolysing): Hbl1158_01940, Hbl1158_03685, guaA.
3) GMP <=> GDP. Reaction R00332. No gene is listed for this step.
4) GDP <=> GTP. ATP + GDP <=> ADP + GTP (R00330, EC 2.7.4.6). Catalysed by nucleoside-diphosphate kinase: ndk.

## Thiamine biosynthesis, archaea, AIR (+ NAD+) => TMP/TPP (module M00896, partly present)
1) Glycine + NAD+ <=> ADP-5-ethyl-4-methylthiazole-2-carboxylate. NAD+ + Glycine + Hydrogen sulfide <=> Nicotinamide + ADP-5-ethyl-4-methylthiazole-2-carboxylate + 3 H2O (R12026, EC 2.4.2.59). Catalysed by sulfide-dependent adenosine diphosphate thiazole synthase: Hbl1158_08970.
2) ADP-5-ethyl-4-methylthiazole-2-carboxylate <=> 2-(2-Carboxy-4-methylthiazol-5-yl)ethyl phosphate. Reaction R10711. No gene is listed for this step.
3) New starting compound: Aminoimidazole ribotide <=> 4-Amino-2-methyl-5-(phosphooxymethyl)pyrimidine. Reaction R03472. No gene is listed for this step.
4) 4-Amino-2-methyl-5-(phosphooxymethyl)pyrimidine <=> 4-Amino-5-hydroxymethyl-2-methylpyrimidine diphosphate. ATP + 4-Amino-2-methyl-5-(phosphooxymethyl)pyrimidine <=> ADP + 4-Amino-5-hydroxymethyl-2-methylpyrimidine diphosphate (R04509, EC 2.7.4.7). Catalysed by hydroxymethylpyrimidine kinase / phosphomethylpyrimidine kinase / thiamine-phosphate diphosphorylase: thiD (Hbl1158_08975).
5) 4-Amino-5-hydroxymethyl-2-methylpyrimidine diphosphate + 2-(2-Carboxy-4-methylthiazol-5-yl)ethyl phosphate <=> Thiamin monophosphate. 4-Amino-5-hydroxymethyl-2-methylpyrimidine diphosphate + 2-(2-Carboxy-4-methylthiazol-5-yl)ethyl phosphate <=> Thiamin monophosphate + Diphosphate + CO2 (R10712, EC 2.5.1.3). Catalysed by hydroxymethylpyrimidine kinase / phosphomethylpyrimidine kinase / thiamine-phosphate diphosphorylase: thiD.
6) Thiamin monophosphate <=> Thiamin diphosphate. ATP + Thiamin monophosphate <=> ADP + Thiamin diphosphate (R00617, EC 2.7.4.16). Catalysed by thiamine-monophosphate kinase: thiL (Hbl1158_14015).

## Phenylalanine biosynthesis, chorismate => phenylpyruvate => phenylalanine (module M00024, partly present)
1) Chorismate <=> Prephenate (R01715, EC 5.4.99.5). Catalysed by chorismate mutase: Hbl1158_10715.
2) Prephenate <=> Phenylpyruvate. Prephenate <=> Phenylpyruvate + H2O + CO2 (R01373, EC 4.2.1.51). Catalysed by prephenate dehydratase: pheA (Hbl1158_04695).
3) Phenylpyruvate <=> L-Phenylalanine. L-Phenylalanine + 2-Oxoglutarate <=> Phenylpyruvate + L-Glutamate (R00694, EC 2.6.1.1, 2.6.1.9). Catalysed by aspartate aminotransferase: Hbl1158_03235, Hbl1158_10405, Hbl1158_12485; histidinol-phosphate aminotransferase: hisC.

## Tyrosine biosynthesis, chorismate => HPP => tyrosine (module M00025, partly present)
1) Chorismate <=> Prephenate. Reaction R01715 (Hbl1158_10715), as in step 1 of module M00024.
2) Prephenate <=> 3-(4-Hydroxyphenyl)pyruvate. Prephenate + NAD+ <=> 3-(4-Hydroxyphenyl)pyruvate + CO2 + NADH + H+ (R01728, EC 1.3.1.12). Catalysed by prephenate dehydrogenase: Hbl1158_10770.
3) 3-(4-Hydroxyphenyl)pyruvate <=> L-Tyrosine. L-Tyrosine + 2-Oxoglutarate <=> 3-(4-Hydroxyphenyl)pyruvate + L-Glutamate (R00734, EC 2.6.1.1, 2.6.1.9). Catalysed by aspartate aminotransferase: Hbl1158_03235, Hbl1158_10405, Hbl1158_12485; histidinol-phosphate aminotransferase: hisC.

## Methionine degradation (module M00035, partly present)
1) L-Methionine <=> S-Adenosyl-L-methionine. Orthophosphate + Diphosphate + S-Adenosyl-L-methionine <=> ATP + L-Methionine + H2O (R00177, EC 2.5.1.6). Catalysed by S-adenosylmethionine synthetase: Hbl1158_09945.
2) S-Adenosyl-L-methionine <=> S-Adenosyl-L-homocysteine. S-Adenosyl-L-methionine + DNA cytosine <=> S-Adenosyl-L-homocysteine + 5-Methylcytosine in DNA (R04858, EC 2.1.1.37). Catalysed by DNA (cytosine-5)-methyltransferase 1: dcm (Hbl1158_04510).
3) S-Adenosyl-L-homocysteine <=> L-Homocysteine. S-Adenosyl-L-homocysteine + H2O <=> Adenosine + L-Homocysteine (R00192, EC 3.13.2.1). Catalysed by adenosylhomocysteinase: Hbl1158_01060.
4) L-Serine + L-Homocysteine <=> L-Cystathionine. Reaction R01290. No gene is listed for this step.

## C1-unit interconversion, prokaryotes (module M00140, partly present)
1) Tetrahydrofolate <=> 5,10-Methylenetetrahydrofolate. Reaction R00945 (Hbl1158_08690), as in step 1 of module M00346.
2) 5,10-Methylenetetrahydrofolate <=> 5,10-Methenyltetrahydrofolate. 5,10-Methylenetetrahydrofolate + NADP+ <=> 5,10-Methenyltetrahydrofolate + NADPH (R01220, EC 1.5.1.5). Catalysed by methylenetetrahydrofolate dehydrogenase (NADP+) / methenyltetrahydrofolate cyclohydrolase: Hbl1158_08685.
3) 5,10-Methenyltetrahydrofolate <=> 10-Formyltetrahydrofolate. 5,10-Methenyltetrahydrofolate + H2O <=> 10-Formyltetrahydrofolate + H+ (R01655, EC 3.5.4.9). Catalysed by methylenetetrahydrofolate dehydrogenase (NADP+) / methenyltetrahydrofolate cyclohydrolase: Hbl1158_08685.
4) 10-Formyltetrahydrofolate <=> Tetrahydrofolate. Reaction R00943. No gene is listed for this step.

## Pentose phosphate pathway, oxidative phase, glucose-6P => ribulose-5P (module M00006, partly present)
1) beta-D-Glucose 6-phosphate <=> D-Glucono-1,5-lactone 6-phosphate. beta-D-Glucose 6-phosphate + NAD+ <=> D-Glucono-1,5-lactone 6-phosphate + NADH + H+ (R10907, EC 1.1.1.388). Catalysed by NAD+ dependent glucose-6-phosphate dehydrogenase: Hbl1158_04965.
2) D-Glucono-1,5-lactone 6-phosphate <=> 6-Phospho-D-gluconate. Reaction R02035. No gene is listed for this step.
3) 6-Phospho-D-gluconate <=> D-Ribulose 5-phosphate. 6-Phospho-D-gluconate + NADP+ <=> D-Ribulose 5-phosphate + CO2 + NADPH + H+ (R01528, EC 1.1.1.44). Catalysed by 6-phosphogluconate dehydrogenase: Hbl1158_00175. Alternatively: 6-Phospho-D-gluconate + NAD+ <=> D-Ribulose 5-phosphate + CO2 + NADH + H+ (R10221, EC 1.1.1.343). Catalysed by 6-phosphogluconate dehydrogenase: Hbl1158_00175.

## Isoleucine biosynthesis, pyruvate => 2-oxobutanoate (module M00535, partly present)
1) Pyruvate <=> (R)-2-Methylmalate. Reaction R07399. No gene is listed for this step.
2) (R)-2-Methylmalate <=> 2-Methylmaleate. (R)-2-Methylmalate <=> 2-Methylmaleate + H2O (R03896, EC 4.2.1.35). Catalysed by 3-isopropylmalate/(R)-2-methylmalate dehydratase large subunit: leuC; 3-isopropylmalate/(R)-2-methylmalate dehydratase small subunit: Hbl1158_06960.
3) 2-Methylmaleate <=> D-erythro-3-Methylmalate. 2-Methylmaleate + H2O <=> D-erythro-3-Methylmalate (R03898, EC 4.2.1.35). Catalysed by 3-isopropylmalate/(R)-2-methylmalate dehydratase large subunit: leuC; 3-isopropylmalate/(R)-2-methylmalate dehydratase small subunit: Hbl1158_06960.
4) D-erythro-3-Methylmalate <=> 2-Oxobutanoate. 2-Oxobutanoate + CO2 + NADH + H+ <=> D-erythro-3-Methylmalate + NAD+ (R00994, EC 1.1.1.85). Catalysed by 3-isopropylmalate dehydrogenase: Hbl1158_06965.

## Thiamine salvage pathway, HMP/HET => TMP (module M00899, partly present)
1) 5-(2-Hydroxyethyl)-4-methylthiazole <=> 4-Methyl-5-(2-phosphooxyethyl)thiazole. Reaction R04448. No gene is listed for this step.
2) New starting compound: 4-Amino-5-hydroxymethyl-2-methylpyrimidine <=> 4-Amino-2-methyl-5-(phosphooxymethyl)pyrimidine. ATP + 4-Amino-5-hydroxymethyl-2-methylpyrimidine <=> ADP + 4-Amino-2-methyl-5-(phosphooxymethyl)pyrimidine (R03471, EC 2.7.1.49). Catalysed by hydroxymethylpyrimidine kinase / phosphomethylpyrimidine kinase / thiamine-phosphate diphosphorylase: thiD.
3) 4-Amino-2-methyl-5-(phosphooxymethyl)pyrimidine <=> 4-Amino-5-hydroxymethyl-2-methylpyrimidine diphosphate. Reaction R04509 (thiD), as in step 4 of module M00896.
4) 4-Amino-5-hydroxymethyl-2-methylpyrimidine diphosphate + 4-Methyl-5-(2-phosphooxyethyl)thiazole <=> Thiamin monophosphate. 4-Amino-5-hydroxymethyl-2-methylpyrimidine diphosphate + 4-Methyl-5-(2-phosphooxyethyl)thiazole <=> Diphosphate + Thiamin monophosphate (R03223, EC 2.5.1.3). Catalysed by hydroxymethylpyrimidine kinase / phosphomethylpyrimidine kinase / thiamine-phosphate diphosphorylase: thiD.

## UDP-GalNAc biosynthesis, Fru-6P => UDP-GalNAc (module M01002, partly present)
1) D-Fructose 6-phosphate <=> D-Glucosamine 6-phosphate. Reaction R00768 (glmS), as in step 1 of module M00909.
2) D-Glucosamine 6-phosphate <=> D-Galactosamine 6-phosphate. Reaction R12220. No gene is listed for this step.
3) D-Galactosamine 6-phosphate <=> alpha-D-Galactosamine 1-phosphate. Reaction R12221. No gene is listed for this step.
4) alpha-D-Galactosamine 1-phosphate <=> N-Acetyl-alpha-D-galactosamine 1-phosphate. Acetyl-CoA + alpha-D-Galactosamine 1-phosphate <=> CoA + N-Acetyl-alpha-D-galactosamine 1-phosphate (R12242, EC 2.3.1.276). Catalysed by UDP-N-acetylglucosamine diphosphorylase / glucose-1-phosphate thymidylyltransferase / UDP-N-acetylgalactosamine diphosphorylase / glucosamine-1-phosphate N-acetyltransferase / galactosamine-1-phosphate N-acetyltransferase: Hbl1158_15540, Hbl1158_15550.
5) N-Acetyl-alpha-D-galactosamine 1-phosphate <=> UDP-N-acetyl-D-galactosamine. UTP + N-Acetyl-alpha-D-galactosamine 1-phosphate <=> Diphosphate + UDP-N-acetyl-D-galactosamine (R10183, EC 2.7.7.83). Catalysed by UDP-N-acetylglucosamine diphosphorylase / glucose-1-phosphate thymidylyltransferase / UDP-N-acetylgalactosamine diphosphorylase / glucosamine-1-phosphate N-acetyltransferase / galactosamine-1-phosphate N-acetyltransferase: Hbl1158_15540, Hbl1158_15550.

## Serine biosynthesis, glycerate-3P => serine (module M00020, partly present)
1) 3-Phospho-D-glycerate <=> 3-Phosphonooxypyruvate. 3-Phospho-D-glycerate + NAD+ <=> 3-Phosphonooxypyruvate + NADH + H+ (R01513, EC 1.1.1.95). Catalysed by D-3-phosphoglycerate dehydrogenase / 2-oxoglutarate reductase: serA (Hbl1158_01635), Hbl1158_04910.
2) 3-Phosphonooxypyruvate <=> O-Phospho-L-serine. Reaction R04173. No gene is listed for this step.
3) O-Phospho-L-serine <=> L-Serine. O-Phospho-L-serine + H2O <=> L-Serine + Orthophosphate (R00582, EC 3.1.3.3). Catalysed by phosphoserine phosphatase: serB (Hbl1158_01630).

## Polyamine biosynthesis, arginine => agmatine => putrescine => spermidine (module M00133, partly present)
1) L-Arginine <=> Agmatine. L-Arginine <=> Agmatine + CO2 (R00566, EC 4.1.1.19). Catalysed by arginine decarboxylase: Hbl1158_13960.
2) Agmatine <=> Putrescine. Agmatine + H2O <=> Putrescine + Urea (R01157, EC 3.5.3.11). Catalysed by agmatinase: Hbl1158_13375.
3) New starting compound: S-Adenosyl-L-methionine <=> S-Adenosylmethioninamine. Reaction R00178. No gene is listed for this step.
4) S-Adenosylmethioninamine + Putrescine <=> Spermidine. Reaction R01920. No gene is listed for this step.

## Assimilatory nitrate reduction, nitrate => ammonia (module M00531, partly present)
1) Nitrate <=> Nitrite. Nitrite + Acceptor + H2O <=> Nitrate + Reduced acceptor (R00798, EC 1.7.99.-). Catalysed by nitrate reductase / nitrite oxidoreductase, alpha subunit: Hbl1158_16115; nitrate reductase / nitrite oxidoreductase, beta subunit: Hbl1158_16120.
2) Nitrite <=> Ammonia. Ammonia + 2 H2O + 6 Oxidized ferredoxin <=> Nitrite + 6 Reduced ferredoxin + 6 H+ (R00790, EC 1.7.7.1). Catalysed by ferredoxin-nitrite reductase: Hbl1158_13210.

## Lipoic acid biosynthesis, plants and bacteria, octanoyl-ACP => dihydrolipoyl-E2/H (module M00881, partly present)
1) Octanoyl-[acp] <=> [Lipoyl-carrier protein E2]-N6-octanoyl-L-lysine. Reaction R12427. No gene is listed for this step.
2) [Lipoyl-carrier protein E2]-N6-octanoyl-L-lysine <=> Enzyme N6-(dihydrolipoyl)lysine. [Lipoyl-carrier protein E2]-N6-octanoyl-L-lysine + [Fe-S] cluster scaffold protein carrying a [4Fe-4S]2+ cluster + 2 S-Adenosyl-L-methionine + 2 Reduced [2Fe-2S] ferredoxin + 8 H+ <=> Enzyme N6-(dihydrolipoyl)lysine + [Fe-S] cluster scaffold protein + 2 Hydrogen sulfide + 4 Fe2+ + 2 L-Methionine + 2 5'-Deoxyadenosine + 2 Oxidized [2Fe-2S] ferredoxin (R12423, EC 2.8.1.8). Catalysed by lipoyl synthase: lipA (Hbl1158_00085).
3) From the substrate of step 1: Octanoyl-[acp] <=> [Glycine cleavage system H]-N6-octanoyl-L-lysine. Reaction R12428. No gene is listed for this step.
4) [Glycine cleavage system H]-N6-octanoyl-L-lysine <=> Dihydrolipoylprotein. [Glycine cleavage system H]-N6-octanoyl-L-lysine + [Fe-S] cluster scaffold protein carrying a [4Fe-4S]2+ cluster + 2 S-Adenosyl-L-methionine + 2 Reduced [2Fe-2S] ferredoxin + 8 H+ <=> Dihydrolipoylprotein + [Fe-S] cluster scaffold protein + 2 Hydrogen sulfide + 4 Fe2+ + 2 L-Methionine + 2 5'-Deoxyadenosine + 2 Oxidized [2Fe-2S] ferredoxin (R12424, EC 2.8.1.8). Catalysed by lipoyl synthase: lipA.

## GDP-Man biosynthesis, Man => GDP-Man (module M01015, partly present)
1) D-Mannose <=> D-Mannose 6-phosphate. Reaction R01326. No gene is listed for this step.
2) D-Mannose 6-phosphate <=> D-Mannose 1-phosphate (R01818, EC 5.4.2.8). Catalysed by phosphomannomutase / phosphoglucomutase: glmM (Hbl1158_01170).
3) D-Mannose 1-phosphate <=> GDP-mannose. GTP + D-Mannose 1-phosphate <=> Diphosphate + GDP-mannose (R00885, EC 2.7.7.13). Catalysed by mannose-1-phosphate guanylyltransferase: Hbl1158_02045.

## Zeaxanthin biosynthesis, lycopene => beta-carotene => zeaxanthin (module M01045, partly present)
1) Lycopene <=> gamma-Carotene (R05341, EC 5.5.1.19). Catalysed by lycopene beta-cyclase: Hbl1158_01775, Hbl1158_11750.
2) gamma-Carotene <=> beta-Carotene (R03824, EC 5.5.1.19). Catalysed by lycopene beta-cyclase: Hbl1158_01775, Hbl1158_11750.
3) beta-Carotene => beta-Cryptoxanthin. Reaction R07558. No gene is listed for this step.
4) beta-Cryptoxanthin => Zeaxanthin. Reaction R07559. No gene is listed for this step.

## Further reactions
- Acetoacetyl-[acp] <=> (3R)-3-Hydroxybutanoyl-[acyl-carrier protein]. (3R)-3-Hydroxybutanoyl-[acyl-carrier protein] + NADP+ <=> Acetoacetyl-[acp] + NADPH + H+ (R04533, EC 1.1.1.100). Catalysed by 3-oxoacyl-[acyl-carrier protein] reductase: Hbl1158_02040, Hbl1158_03250, Hbl1158_15245.
- 3-Oxohexanoyl-[acp] <=> (3R)-3-Hydroxyhexanoyl-[acyl-carrier protein]. (3R)-3-Hydroxyhexanoyl-[acyl-carrier protein] + NADP+ <=> 3-Oxohexanoyl-[acp] + NADPH + H+ (R04953, EC 1.1.1.100). Catalysed by 3-oxoacyl-[acyl-carrier protein] reductase: Hbl1158_02040, Hbl1158_03250, Hbl1158_15245.
- 3-Oxooctanoyl-[acp] <=> (3R)-3-Hydroxyoctanoyl-[acyl-carrier protein]. (3R)-3-Hydroxyoctanoyl-[acyl-carrier protein] + NADP+ <=> 3-Oxooctanoyl-[acp] + NADPH + H+ (R04536, EC 1.1.1.100). Catalysed by 3-oxoacyl-[acyl-carrier protein] reductase: Hbl1158_02040, Hbl1158_03250, Hbl1158_15245.
- 3-Oxodecanoyl-[acp] <=> (3R)-3-Hydroxydecanoyl-[acyl-carrier protein]. (3R)-3-Hydroxydecanoyl-[acyl-carrier protein] + NADP+ <=> 3-Oxodecanoyl-[acp] + NADPH (R04534, EC 1.1.1.100). Catalysed by 3-oxoacyl-[acyl-carrier protein] reductase: Hbl1158_02040, Hbl1158_03250, Hbl1158_15245.
- 3-Oxododecanoyl-[acp] <=> (3R)-3-Hydroxydodecanoyl-[acyl-carrier protein]. (3R)-3-Hydroxydodecanoyl-[acyl-carrier protein] + NADP+ <=> 3-Oxododecanoyl-[acp] + NADPH + H+ (R04964, EC 1.1.1.100). Catalysed by 3-oxoacyl-[acyl-carrier protein] reductase: Hbl1158_02040, Hbl1158_03250, Hbl1158_15245.
- 3-Oxotetradecanoyl-[acp] <=> (3R)-3-Hydroxytetradecanoyl-[acyl-carrier protein]. (3R)-3-Hydroxytetradecanoyl-[acyl-carrier protein] + NADP+ <=> 3-Oxotetradecanoyl-[acp] + NADPH + H+ (R04566, EC 1.1.1.100). Catalysed by 3-oxoacyl-[acyl-carrier protein] reductase: Hbl1158_02040, Hbl1158_03250, Hbl1158_15245.
- 3-Oxohexadecanoyl-[acp] <=> (3R)-3-Hydroxypalmitoyl-[acyl-carrier protein]. (3R)-3-Hydroxypalmitoyl-[acyl-carrier protein] + NADP+ <=> 3-Oxohexadecanoyl-[acp] + NADPH + H+ (R04543, EC 1.1.1.100). Catalysed by 3-oxoacyl-[acyl-carrier protein] reductase: Hbl1158_02040, Hbl1158_03250, Hbl1158_15245.
- Acetyl-CoA <=> Malonyl-CoA. ATP + Acetyl-CoA + HCO3- <=> ADP + Orthophosphate + Malonyl-CoA (R00742, EC 6.4.1.2). Catalysed by acetyl-CoA/propionyl-CoA/long-chain acyl-CoA carboxylase, biotin carboxylase, biotin carboxyl carrier protein: Hbl1158_08335; acetyl-CoA/propionyl-CoA carboxylase carboxyl transferase subunit: Hbl1158_08350; acetyl-CoA/propionyl-CoA carboxylase, PccX subunit: Hbl1158_08345.
- trans,trans-Farnesyl diphosphate <=> Presqualene diphosphate. 2 trans,trans-Farnesyl diphosphate <=> Diphosphate + Presqualene diphosphate (R00702, EC 2.5.1.21). Catalysed by farnesyl-diphosphate farnesyltransferase: Hbl1158_11115.
- Presqualene diphosphate <=> Squalene. Presqualene diphosphate + NADPH + H+ <=> Diphosphate + Squalene + NADP+ (R02872, EC 2.5.1.21). Catalysed by farnesyl-diphosphate farnesyltransferase: Hbl1158_11115.
- Catechol <=> 2-Hydroxymuconate semialdehyde. Catechol + Oxygen <=> 2-Hydroxymuconate semialdehyde (R00816, EC 1.13.11.2). Catalysed by catechol 2,3-dioxygenase: Hbl1158_07430.
- 4-Methylcatechol <=> 2-Hydroxy-5-methyl-cis,cis-muconic semialdehyde. 4-Methylcatechol + Oxygen <=> 2-Hydroxy-5-methyl-cis,cis-muconic semialdehyde (R05295, EC 1.13.11.2). Catalysed by catechol 2,3-dioxygenase: Hbl1158_07430.
- 3-Oxo-OPC8-CoA <=> OPC6-CoA. OPC6-CoA + Acetyl-CoA <=> CoA + 3-Oxo-OPC8-CoA (R07891, EC 2.3.1.16). Catalysed by acetyl-CoA acyltransferase: Hbl1158_14315.
- 3-Oxo-OPC6-CoA <=> OPC4-CoA. OPC4-CoA + Acetyl-CoA <=> CoA + 3-Oxo-OPC6-CoA (R07895, EC 2.3.1.16). Catalysed by acetyl-CoA acyltransferase: Hbl1158_14315.
- 3-Oxo-OPC4-CoA <=> (+)-7-Isojasmonic acid CoA. (+)-7-Isojasmonic acid CoA + Acetyl-CoA <=> CoA + 3-Oxo-OPC4-CoA (R07899, EC 2.3.1.16). Catalysed by acetyl-CoA acyltransferase: Hbl1158_14315.
- (R)-3-Hydroxybutanoyl-CoA <=> Crotonoyl-CoA. (R)-3-Hydroxybutanoyl-CoA <=> Crotonoyl-CoA + H2O (R03027, EC 4.2.1.55). Catalysed by 3-hydroxybutyryl-CoA dehydratase: Hbl1158_15670.
- (2S)-Ethylmalonyl-CoA <=> (2R)-Ethylmalonyl-CoA (R09979, EC 5.1.99.1). Catalysed by methylmalonyl-CoA/ethylmalonyl-CoA epimerase: mce.
- 2-Oxoglutarate <=> L-Glutamate. L-Glutamate + NADP+ + H2O <=> 2-Oxoglutarate + Ammonia + NADPH + H+ (R00248, EC 1.4.1.3). Catalysed by glutamate dehydrogenase (NAD(P)+): Hbl1158_11765, Hbl1158_11770.
- D-Fructose 1,6-bisphosphate <=> D-Fructose 6-phosphate. D-Fructose 1,6-bisphosphate + H2O <=> D-Fructose 6-phosphate + Orthophosphate (R00762, EC 3.1.3.11). Catalysed by fructose-1,6-bisphosphatase I: Hbl1158_11815.
- D-Erythrose 4-phosphate + Glycerone phosphate <=> Sedoheptulose 1,7-bisphosphate. Sedoheptulose 1,7-bisphosphate <=> Glycerone phosphate + D-Erythrose 4-phosphate (R01829, EC 4.1.2.13). Catalysed by fructose-bisphosphate aldolase, class I: Hbl1158_11820.
- D-Ribose 5-phosphate <=> D-Ribulose 5-phosphate (R01056, EC 5.3.1.6). Catalysed by ribose 5-phosphate isomerase A: rpiA (Hbl1158_01790).
- 7,8-Dihydroneopterin <=> 6-(Hydroxymethyl)-7,8-dihydropterin. 7,8-Dihydroneopterin <=> Glycolaldehyde + 6-(Hydroxymethyl)-7,8-dihydropterin (R03504, EC 4.1.2.25). Catalysed by dihydroneopterin aldolase: Hbl1158_04970.
- 6-(Hydroxymethyl)-7,8-dihydropterin <=> 6-Hydroxymethyl-7,8-dihydropterin diphosphate. ATP + 6-(Hydroxymethyl)-7,8-dihydropterin <=> AMP + 6-Hydroxymethyl-7,8-dihydropterin diphosphate (R03503, EC 2.7.6.3). Catalysed by 2-amino-4-hydroxy-6-hydroxymethyldihydropteridine diphosphokinase: Hbl1158_09525.
- 6-(Hydroxymethyl)-7,8-dihydropterin <=> Dihydropteroate. 6-(Hydroxymethyl)-7,8-dihydropterin + 4-Aminobenzoate <=> Dihydropteroate + H2O (R03066, EC 2.5.1.15). Catalysed by dihydropteroate synthase: folP (Hbl1158_09520); dihydrofolate synthase / dihydropteroate synthase: folP (Hbl1158_07635).
- 6-Hydroxymethyl-7,8-dihydropterin diphosphate <=> Dihydropteroate. 6-Hydroxymethyl-7,8-dihydropterin diphosphate + 4-Aminobenzoate <=> Diphosphate + Dihydropteroate (R03067, EC 2.5.1.15). Catalysed by dihydropteroate synthase: folP; dihydrofolate synthase / dihydropteroate synthase: folP.
- Dihydropteroate <=> Dihydrofolate. ATP + Dihydropteroate + L-Glutamate <=> ADP + Orthophosphate + Dihydrofolate (R02237, EC 6.3.2.12). Catalysed by dihydrofolate synthase / dihydropteroate synthase: folP.
- Dihydrofolate <=> Tetrahydrofolate. Tetrahydrofolate + NAD+ <=> Dihydrofolate + NADH + H+ (R00936, EC 1.5.1.3). Catalysed by dihydrofolate reductase: Hbl1158_09585, Hbl1158_11530.
- Dihydrofolate <=> Tetrahydrofolate. Tetrahydrofolate + NADP+ <=> Dihydrofolate + NADPH + H+ (R00939, EC 1.5.1.3). Catalysed by dihydrofolate reductase: Hbl1158_09585, Hbl1158_11530.
- 5'-Methylthioadenosine <=> S-Methyl-5-thio-D-ribose 1-phosphate. 5'-Methylthioadenosine + Orthophosphate <=> Adenine + S-Methyl-5-thio-D-ribose 1-phosphate (R01402, EC 2.4.2.28). Catalysed by 5'-methylthioadenosine phosphorylase: mtnP (Hbl1158_07540).
- Geranylgeranyl diphosphate <=> Prephytoene diphosphate. 2 Geranylgeranyl diphosphate <=> Diphosphate + Prephytoene diphosphate (R02065, EC 2.5.1.32). Catalysed by 15-cis-phytoene synthase: Hbl1158_06195.
- Prephytoene diphosphate <=> 15-cis-Phytoene. Prephytoene diphosphate <=> Diphosphate + 15-cis-Phytoene (R04218, EC 2.5.1.32). Catalysed by 15-cis-phytoene synthase: Hbl1158_06195.
- (5S,6S)-6-Amino-5-hydroxycyclohexa-1,3-diene-1-carboxylate <=> (1R,6S)-6-Amino-5-oxocyclohex-2-ene-1-carboxylate (R09707, EC 5.3.3.17). Catalysed by trans-2,3-dihydro-3-hydroxyanthranilate isomerase: Hbl1158_09985.
- Glutaryl-CoA <=> Crotonoyl-CoA. Glutaryl-CoA + Electron-transferring flavoprotein <=> Crotonoyl-CoA + Reduced electron-transferring flavoprotein + CO2 (R02488, EC 1.3.8.6). Catalysed by glutaryl-CoA dehydrogenase: Hbl1158_01865.
- alpha-D-Glucose 6-phosphate <=> beta-D-Glucose 6-phosphate (R02739, EC 5.3.1.9). Catalysed by glucose-6-phosphate isomerase: Hbl1158_13920.
